One subsystem of ICLAU Benito-Vaquerizo (cobra) (asuazos/Tesis_DIB), a genome-scale metabolic model of an organism or community that the file does not name: 11 reactions and 9 genes.
The model file names no subsystems; reactions are grouped by the subsystem or pathway that their identifiers have in BiGG, VMH, KEGG or MetaCyc, so a group may be only a fragment of its pathway.

1. ATP:NAD+ 2'-phosphotransferase, EC 2.7.1.23
   ATP + NAD+ → ADP + NADP+  (cytosol_auto)
   Genes: CAETHG_RS15750

2. N-Ribosylnicotinamide:orthophosphate ribosyltransferase, EC 2.4.2.1
   Phosphate + N-Ribosylnicotinamide ⇌ Nicotinamide + Ribose 1-phosphate  (cytosol_auto)
   Genes: CAETHG_RS00760

3. Nicotinamide amidohydrolase, EC 3.5.1.19, 3.5.1.4
   H2O + Nicotinamide → NH3 + Niacin  (cytosol_auto)
   Genes: CAETHG_RS01795

4. Nicotinate D-ribonucleotide:pyrophosphate phosphoribosyltransferase, EC 2.4.2.11
   diphosphate(4-) + Nicotinate ribonucleotide ⇌ H+ + PRPP + Niacin  (cytosol_auto)
   Genes: CAETHG_RS16830

5. Nicotinate-nucleotide:pyrophosphate phosphoribosyltransferase, EC 2.4.2.19
   2 H+ + PRPP + Quinolinate → CO2 + diphosphate(4-) + Nicotinate ribonucleotide  (cytosol_auto)
   Genes: CAETHG_RS11775 or CAETHG_RS02385

6. ATP:nicotinamide-nucleotide adenylyltransferase, EC 2.7.7.1, 2.7.7.18
   ATP + Nicotinate ribonucleotide ⇌ diphosphate(4-) + Deamido-NAD  (cytosol_auto)
   Genes: CAETHG_RS13930

7. Deamino-NAD+:ammonia ligase (AMP-forming), EC 6.3.1.5, 6.3.5.1
   ATP + NH3 + Deamido-NAD → AMP + NAD+ + diphosphate(4-)  (cytosol_auto)
   Genes: CAETHG_RS13685

8. Deamido-NAD+:L-glutamine amido-ligase (AMP-forming), EC 6.3.5.1
   ATP + L-Glutamine + H2O + Deamido-NAD → AMP + L-Glutamate + NAD+ + diphosphate(4-)  (cytosol_auto)
   Genes: CAETHG_RS13685

9. Nicotinate D-ribonucleoside:orthophosphate ribosyltransferase, EC 2.4.2.1
   Phosphate + Nicotinate D-ribonucleoside ⇌ Niacin + Ribose 1-phosphate  (cytosol_auto)
   Genes: CAETHG_RS00760

10. L-Aspartate dehydrogenase (EC 1.4.1.21)
   L-Aspartate + NAD+ → 2 H+ + NADH + Iminoaspartate  (cytosol_auto)

11. quinolinate synthase, EC 2.5.1.72
   Glycerone-phosphate + Iminoaspartate → 2 H2O + H+ + Phosphate + Quinolinate  (cytosol_auto)
   Genes: CAETHG_RS02395

Genes: CAETHG_RS15750, CAETHG_RS13685, CAETHG_RS01795, CAETHG_RS16830, CAETHG_RS00760, CAETHG_RS13930, CAETHG_RS11775, CAETHG_RS02385, CAETHG_RS02395

Subsystem: Nicotinate and nicotinamide metabolism